One subsystem of EMBL GEMs Clostridium clariflavum DSM 19732, a genome-scale metabolic model of Clostridium clariflavum DSM 19732: 6 reactions and 3 genes.
The model file names no subsystems; reactions are grouped by the subsystem or pathway that their identifiers have in BiGG, VMH, KEGG or MetaCyc, so a group may be only a fragment of its pathway.

1. Hydroxymethylpyrimidine kinase (CTP)
   4-Amino-5-hydroxymethyl-2-methylpyrimidine + CTP -> 4-Amino-2-methyl-5-phosphomethylpyrimidine + CDP + H+  (cytosol)
   Genes: WP_014256528.1

2. Hydroxymethylpyrimidine kinase (UTP)
   4-Amino-5-hydroxymethyl-2-methylpyrimidine + UTP -> 4-Amino-2-methyl-5-phosphomethylpyrimidine + H+ + UDP  (cytosol)
   Genes: WP_014256528.1

3. Hydroxymethylpyrimidine kinase (GTP)
   4-Amino-5-hydroxymethyl-2-methylpyrimidine + GTP -> 4-Amino-2-methyl-5-phosphomethylpyrimidine + GDP + H+  (cytosol)
   Genes: WP_014256528.1

4. 2C-methyl-D-erythritol 2,4 cyclodiphosphate dehydratase
   2-C-methyl-D-erythritol 2,4-cyclodiphosphate + H+ + Ferredoxin (reduced form 4:2) -> 1-hydroxy-2-methyl-2-(E)-butenyl 4-diphosphate + H2O + Ferredoxin (oxidized form 4:2)  (cytosol)
   Genes: WP_014255601.1

5. 5,10-methylenetetrahydrofolate reductase (FADH2), EC 1.7.99.5
   FADH2 + H+ + 5,10-Methylenetetrahydrofolate -> 5-Methyltetrahydrofolate + FAD  (cytosol)

6. Phosphopantothenate-cysteine ligase, EC 6.3.2.5
   D-4'-Phosphopantothenate + CTP + L-Cysteine -> N-((R)-4-Phosphopantothenoyl)-L-cysteine + CDP + H+ + Phosphate  (cytosol)
   Genes: WP_027621722.1

Genes: WP_014256528.1, WP_014255601.1, WP_027621722.1

Subsystem: Vitamins and Cofactor Biosynthesis